One subsystem of EMBL GEMs Corynebacterium efficiens YS 314, a genome-scale metabolic model of Corynebacterium efficiens YS 314: 68 reactions and 57 genes.
The model file names no subsystems; reactions are grouped by the subsystem or pathway that their identifiers have in BiGG, VMH, KEGG or MetaCyc, so a group may be only a fragment of its pathway.

- H+ + NADH + 2-Dehydro-D-gluconate → D-Gluconate + NAD+ in the cytosol. 2-dehydro-D-gluconate reductase (NADH), encoded by WP_006768268.1 or WP_081447229.1.
- ATP + D-Gluconate → 6-Phospho-D-gluconate + ADP + H+ in the cytosol. Gluconokinase (EC 2.7.1.12), encoded by WP_006768389.1.
- H+ + NADPH + 2-Dehydro-D-gluconate → D-Gluconate + NADP+ in the cytosol. 2-dehydro-D-gluconate reductase (NADPH) (EC 1.1.1.215), encoded by WP_006768268.1 or WP_081447229.1.
- D-Glyceraldehyde + H+ + NADH ⇌ Glycerol + NAD+ in the cytosol. Alcohol dehydrogenase (glycerol) (EC 1.1.1.72), encoded by WP_006770045.1.
- ATP + Glycerol → ADP + Glycerol 3-phosphate + H+ in the cytosol. Glycerol kinase (EC 2.7.1.30), encoded by WP_035109268.1.
- Glycerol 3-phosphate + H2O → Glycerol + Phosphate in the cytosol. Glycerol-3-phosphatase (EC 3.1.3.21), encoded by WP_006770055.1.
- H2O + NADP+ + Propanal → 2 H+ + NADPH + Propionate (n-C3:0) in the cytosol. Aldehyde dehydrogenase (propanal, NADP), encoded by WP_006769012.1.
- ATP + CoA + Propionate (n-C3:0) → ADP + Phosphate + Propanoyl-CoA in the cytosol. Acetate-CoA ligase (ADP-forming) (EC 6.2.1.13), no gene assigned.
- H2O + Oxaloacetate + Propanoyl-CoA → 2-Methylcitrate + CoA + H+ in the cytosol. 2-methylcitrate synthase (EC 2.3.3.5), no gene assigned.
- Propanoyl-CoA + Succinate → Propionate (n-C3:0) + Succinyl-CoA in the cytosol. Propanoyl-CoA: succinate CoA-transferase (EC 2.8.3.1), encoded by WP_006769184.1 or WP_011075028.1.
- ADP + Propanoyl phosphate ⇌ ATP + Propionate (n-C3:0) in the cytosol. Propionate kinase (EC 2.7.2.15), encoded by WP_006769131.1.
- Succinyl-CoA → (R)-Methylmalonyl-CoA in the cytosol. Methylmalonyl-CoA mutase (EC 5.4.99.2), encoded by WP_006767650.1 and WP_041628378.1.
- (R)-Methylmalonyl-CoA ⇌ (S)-Methylmalonyl-CoA in the cytosol. Methylmalonyl-CoA epimerase (EC 5.1.99.1), encoded by WP_006769281.1.
- Phosphate + Propanoyl-CoA → CoA + Propanoyl phosphate in the cytosol. Phosphate acetyltransferase (EC 2.3.1.8), encoded by WP_006769047.1.
- Butanal + H2O + NAD+ → Butyrate (n-C4:0) + 2 H+ + NADH in the cytosol. Aldehyde dehydrogenase (butanal, NAD), encoded by WP_006768616.1 or WP_006769771.1.
- Butanal + H2O + Ferredoxin (oxidized form 4:2) ⇌ Butyrate (n-C4:0) + 3 H+ + Ferredoxin (reduced form 4:2) in the cytosol. Butyraldehyde:ferredoxin oxidoreductase, no gene assigned.
- (S)-3-Methyl-2-oxopentanoate + CoA + Ferredoxin (oxidized form 4:2) ⇌ CO2 + H+ + 2-Methylbutanoyl-CoA + Ferredoxin (reduced form 4:2) in the cytosol. 3-methyl-2-oxopentanoate dehydrogenase (ferredoxin), no gene assigned.
- Dihydroxyacetone phosphate + H2O → Dihydroxyacetone + Phosphate in the cytosol. Alkaline phosphatase (EC 3.1.3.2), encoded by WP_006769824.1.
- Cytidine + H2O → Cytosine + D-Ribose in the cytosol. Cytidine hydrolase (EC 3.2.2.8), encoded by WP_006770394.1.
- ATP + D-Ribose → ADP + H+ + Alpha-D-Ribose 5-phosphate in the cytosol. Ribokinase (EC 2.7.1.15), encoded by WP_011075468.1.
- H2O + Alpha-D-Ribose 5-phosphate → Phosphate + D-Ribose in the cytosol. Ribose 5-phosphate phosphatase, encoded by WP_006770055.1.
- Formyl-CoA + Oxalate ⇌ Formate + Oxalyl-CoA in the cytosol. Formyl-CoA Transferase (EC 2.8.3.16), encoded by WP_006769596.1.
- ATP + D-Fructose 1-phosphate → ADP + D-Fructose 1,6-bisphosphate + H+ in the cytosol. Fructose-1-phosphate kinase (EC 2.7.1.56), encoded by WP_006767827.1.
- D-Glucosamine 6-phosphate + H2O → D-Fructose 6-phosphate + Ammonium in the cytosol. Glucosamine-6-phosphate deaminase (EC 3.5.99.6), encoded by WP_006769123.1.
- D-Mannose 6-phosphate ⇌ D-Fructose 6-phosphate in the cytosol. Mannose-6-phosphate isomerase (EC 5.3.1.8), encoded by WP_006769554.1 or WP_006770385.1.
- D-Glucuronate ⇌ D-Fructuronate in the cytosol. Glucuronate isomerase (D-glucuronate) (EC 5.3.1.12), encoded by WP_006768383.1.
- D-Mannonate + NAD+ ⇌ D-Fructuronate + H+ + NADH in the cytosol. Mannonate oxidoreductase (EC 1.1.1.57), encoded by WP_006768384.1.
- D-Galacturonate ⇌ D-Tagaturonate in the cytosol. Glucuronate isomerase (D-galacturonate) (EC 5.3.1.12), encoded by WP_006768383.1.
- Hydroxypyruvate ⇌ 2-Hydroxy-3-oxopropanoate in the cytosol. Hydroxypyruvate isomerase (EC 5.3.1.22), encoded by WP_006768374.1.
- H+ + Hydroxypyruvate + NADH → (R)-Glycerate + NAD+ in the cytosol. Hydroxypyruvate reductase (NADH) (EC 1.1.1.81), encoded by WP_006768268.1 or WP_081447229.1.
- H+ + Hydroxypyruvate + NADPH → (R)-Glycerate + NADP+ in the cytosol. Hydroxypyruvate reductase (NADPH) (EC 1.1.1.81), encoded by WP_006768268.1 or WP_081447229.1.
- Myo-Inositol + NADP+ ⇌ H+ + NADPH + 2-Inosose in the cytosol. Ketoinositol reductase, no gene assigned.
- H2O + Lactose → D-Galactose + D-Glucose in the periplasm. B-galactosidase (EC 3.2.1.23), encoded by WP_006770185.1.
- H2O + L-Lactaldehyde + NAD+ → 2 H+ + L-Lactate + NADH in the cytosol. Lactaldehyde dehydrogenase (EC 1.2.1.22), encoded by WP_006768616.1 or WP_006769012.1 or WP_006769771.1.
- H+ + L-Lactaldehyde + NADH ⇌ (S)-Propane-1,2-diol + NAD+ in the cytosol. Lacaldehyde reductase (S-propane-1,2-diol forming) (EC 1.1.1.77), encoded by WP_006768750.1.
- Methylisocitrate ⇌ Pyruvate + Succinate in the cytosol. Methylisocitrate lyase (EC 4.1.3.30), encoded by WP_006769605.1 or WP_006769931.1.
- D-Mannonate → 2-Dehydro-3-deoxy-D-gluconate + H2O in the cytosol. D-mannonate hydrolyase (EC 4.2.1.8), no gene assigned.
- ATP + CoA + Phenylacetic acid → AMP + Phenylacetyl-CoA + Diphosphate in the cytosol. Phenylacetate-CoA ligase (EC 6.2.1.30), encoded by WP_006769658.1.
- H+ + NADPH + O2 + Phenylacetyl-CoA → H2O + NADP+ + Ring 1,2-epoxyphenylacetyl-CoA in the cytosol. Ring 1,2-phenylacetyl-CoA epoxidase (NADPH), encoded by WP_006769650.1 and WP_006769651.1 and WP_006769652.1 and WP_006769653.1 and WP_006769654.1.
- Ring 1,2-epoxyphenylacetyl-CoA ⇌ 2-oxepin-2(3H)-ylideneacetyl-CoA in the cytosol. Ring 1,2-epoxyphenylacetyl-CoA isomerase (oxepin-CoA forming), no gene assigned.
- 2-oxepin-2(3H)-ylideneacetyl-CoA + 2 H2O + NADP+ → 3-oxo-5,6-dehydrosuberyl-CoA + 2 H+ + NADPH in the cytosol. Oxepin-CoA hydrolase/ 3-oxo-5,6-dehydrosuberyl-CoA semialdehyde dehydrogenase (NADP+), encoded by WP_006769644.1.
- 3-oxo-5,6-dehydrosuberyl-CoA + CoA → 2,3-dehydroadipyl-CoA + Acetyl-CoA in the cytosol. 3-oxo-5,6-dehydrosuberyl-CoA thiolase (EC 2.3.1.223), no gene assigned.
- 2,3-dehydroadipyl-CoA + H2O ⇌ (3S)-3-Hydroxyadipyl-CoA in the cytosol. 2,3-dehydroadipyl-CoA hydratase (EC 4.2.1.17), encoded by WP_006768855.1 or WP_006770193.1.
- (3S)-3-Hydroxyadipyl-CoA + NAD+ ⇌ H+ + NADH + 3-Oxoadipyl-CoA in the cytosol. 3-hydroxyadipyl-CoA dehydrogenase (NAD+) (EC 1.1.1.35), no gene assigned.
- 2-Phosphoglycolate + H2O → Glycolate + Phosphate in the cytosol. Phosphoglycolate phosphatase (EC 3.1.3.18), encoded by WP_006767636.1 or WP_006768140.1.
- D-Mannose 1-phosphate ⇌ D-Mannose 6-phosphate in the cytosol. Phosphomannomutase (EC 5.4.2.8), encoded by WP_006769556.1 or WP_035109700.1 or WP_035109753.1.
- H2O + D-Mannose 6-phosphate → D-Mannose + Phosphate in the cytosol. Mannose 6-phosphate phosphatase, encoded by WP_006767541.1 or WP_006770055.1.
- ATP + D-Mannose → ADP + H+ + D-Mannose 6-phosphate in the cytosol. Hexokinase (D-mannose:ATP) (EC 2.7.1.7), no gene assigned.
- 2-Deoxy-D-ribose 1-phosphate ⇌ 2-Deoxy-D-ribose 5-phosphate in the cytosol. Phosphopentomutase 2 (deoxyribose) (EC 5.4.2.7), no gene assigned.
- 2-Deoxy-D-ribose 5-phosphate → Acetaldehyde + Glyceraldehyde 3-phosphate in the cytosol. Deoxyribose-phosphate aldolase (EC 4.1.2.4), encoded by WP_006770359.1.
- Acetaldehyde + H2O + Ferredoxin (oxidized form 4:2) → Acetate + 3 H+ + Ferredoxin (reduced form 4:2) in the cytosol. Acetaldehyde:ferredoxin oxidoreductase, no gene assigned.
- Acetaldehyde + H2O + NAD+ → Acetate + 2 H+ + NADH in the cytosol. Aldehyde dehydrogenase (acetaldehyde, NAD) (EC 1.2.1.5), encoded by WP_006768616.1 or WP_006769012.1 or WP_006769771.1.
- Acetaldehyde + H2O + NADP+ → Acetate + 2 H+ + NADPH in the cytosol. Aldehyde dehydrogenase (acetaldehyde, NADP) (EC 1.2.1.5), encoded by WP_006769012.1.
- 2-Oxoglutarate + O2 + Taurine → Aminoacetaldehyde + CO2 + H+ + Sulfite + Succinate in the cytosol. Taurine dioxygenase (EC 1.14.11.17), no gene assigned.
- UDPglucose ⇌ UDPgalactose in the cytosol. UDPglucose 4-epimerase (EC 5.1.3.2), encoded by WP_006767812.1 or WP_006770156.1 or WP_006770181.1 or WP_011074956.1.
- H2O + Uridine → D-Ribose + Uracil in the cytosol. Uridine hydrolase (EC 3.2.2.3), encoded by WP_006770394.1.
- Maltose + Maltotriose → D-Glucose + Maltotetraose in the cytosol. Amylomaltase (maltotriose) (EC 2.4.1.25), encoded by WP_006768199.1.
- D-Glucose ⇌ D-Fructose in the cytosol. Xylose isomerase (EC 5.3.1.5), no gene assigned.
- Maltose + Maltotetraose → D-Glucose + Maltopentaose in the cytosol. Amylomaltase (maltotetraose) (EC 2.4.1.25), encoded by WP_006768199.1.
- Maltose + Maltopentaose → D-Glucose + Maltohexaose in the cytosol. Amylomaltase (maltopentaose) (EC 2.4.1.25), encoded by WP_006768199.1.
- Maltose + Maltohexaose → D-Glucose + Maltoheptaose in the cytosol. Amylomaltase (maltohexaose) (EC 2.4.1.25), encoded by WP_006768199.1.
- Maltopentaose + Phosphate ⇌ D-Glucose 1-phosphate + Maltotetraose in the cytosol. Maltodextrin phosphorylase (maltopentaose) (EC 2.4.1.1), no gene assigned.
- D-Glucose 1-phosphate ⇌ D-Glucose 6-phosphate in the cytosol. Phosphoglucomutase (EC 5.4.2.5), encoded by WP_006767636.1 or WP_006768439.1.
- D-Glucose 6-phosphate + UDPglucose → H+ + Alpha,alpha'-Trehalose 6-phosphate + UDP in the cytosol. Alpha,alpha-trehalose-phosphate synthase (UDP-forming) (EC 2.4.1.15), encoded by WP_006769133.1.
- H2O + Alpha,alpha'-Trehalose 6-phosphate → Phosphate + Trehalose in the cytosol. Trehalose-phosphatase (EC 3.1.3.12), encoded by WP_006769131.1.
- Trehalose ⇌ Maltose in the cytosol. Maltose trehalose isomerase (EC 5.4.99.16), encoded by WP_006768210.1 or WP_011075819.1.
- H2O + Maltotetraose → D-Glucose + Maltotriose in the cytosol. Maltodextrin glucosidase (maltotetraose), encoded by WP_006770072.1.
- H2O + Maltotriose → D-Glucose + Maltose in the cytosol. Maltodextrin glucosidase (maltotriose) (EC 3.2.1.20), encoded by WP_006770072.1.

Genes: WP_006768268.1, WP_081447229.1, WP_006770045.1, WP_006768616.1, WP_006769012.1, WP_006769771.1, WP_006769824.1, WP_006768199.1, WP_006770394.1, WP_006768855.1, WP_006770193.1, WP_006770359.1, WP_006769596.1, WP_006767827.1, WP_006770055.1, WP_006769123.1, WP_035109268.1, WP_006768389.1, WP_006768383.1, WP_006768374.1, WP_006770185.1, WP_006768750.1, WP_006769554.1, WP_006770385.1, WP_006768384.1, WP_006769605.1, WP_006769931.1, WP_006770072.1, WP_006769281.1, WP_006767650.1, WP_041628378.1, WP_006767541.1, WP_006768210.1, WP_011075819.1, WP_006769644.1, WP_006769650.1, WP_006769651.1, WP_006769652.1, WP_006769653.1, WP_006769654.1, WP_006769658.1, WP_006767636.1, WP_006768140.1, WP_006768439.1, WP_006769556.1, WP_035109700.1, WP_035109753.1, WP_006769131.1, WP_006769184.1, WP_011075028.1, WP_006769047.1, WP_011075468.1, WP_006769133.1, WP_006767812.1, WP_006770156.1, WP_006770181.1, WP_011074956.1

Subsystem: Alternate Carbon Metabolism